D-Amino acid metabolism - Mycobacterium tuberculosis BT2
KEGG pathway mtuu00470
Organism: Mycobacterium tuberculosis BT2 (Prokaryotes > Bacteria > Actinomycetota > Mycobacterium)
Derived from the reference map by orthology, which does not show that the pathway is active here.
Class: Metabolism > Metabolism of other amino acids

Reactions:
cis-4-Hydroxy-D-proline => 1-Pyrroline-4-hydroxy-2-carboxylate. cis-4-Hydroxy-D-proline + Oxygen <=> 1-Pyrroline-4-hydroxy-2-carboxylate + Hydrogen peroxide (R04221, EC 1.4.3.3). Catalysed by D-amino-acid oxidase: aao (HKBT2_2004).
D-Ornithine => 5-Amino-2-oxopentanoic acid. D-Ornithine + H2O + Oxygen <=> 5-Amino-2-oxopentanoic acid + Ammonia + Hydrogen peroxide (R02457, EC 1.4.3.3). Catalysed by D-amino-acid oxidase: aao.
D-Arginine => 5-Guanidino-2-oxopentanoate. D-Arginine + H2O + Oxygen <=> 5-Guanidino-2-oxopentanoate + Ammonia + Hydrogen peroxide (R02923, EC 1.4.3.3). Catalysed by D-amino-acid oxidase: aao.
L-Alanine <=> D-Alanine (R00401, EC 5.1.1.1). Catalysed by alanine racemase: alr (HKBT2_3621).
D-Alanine => D-Alanyl-D-alanine. ATP + 2 D-Alanine <=> ADP + Orthophosphate + D-Alanyl-D-alanine (R01150, EC 6.3.2.4). Catalysed by D-alanine-D-alanine ligase: ddl (HKBT2_3136).
D-Glutamine => D-Glutamate. D-Glutamine + H2O <=> D-Glutamate + Ammonia (R01579, EC 3.5.1.2). Catalysed by phosphoribosylformylglycinamidine synthase subunit PurQ / glutaminase: purG (HKBT2_0830).
D-Glutamate => UDP-N-acetylmuramoyl-L-alanyl-D-glutamate. ATP + UDP-N-acetylmuramoyl-L-alanine + D-Glutamate <=> ADP + Orthophosphate + UDP-N-acetylmuramoyl-L-alanyl-D-glutamate (R02783, EC 6.3.2.9). Catalysed by UDP-N-acetylmuramoylalanine--D-glutamate ligase: murD (HKBT2_2277).
L-Glutamate <=> D-Glutamate (R00260, EC 5.1.1.3). Catalysed by glutamate racemase: murI (HKBT2_1428).
D-Proline => 1-Pyrroline-2-carboxylate. D-Proline + Oxygen <=> 1-Pyrroline-2-carboxylate + Hydrogen peroxide (R02894, EC 1.4.3.3). Catalysed by D-amino-acid oxidase: aao.
LL-2,6-Diaminoheptanedioate <=> meso-2,6-Diaminoheptanedioate (R02735, EC 5.1.1.7). Catalysed by diaminopimelate epimerase: dapF (HKBT2_2872).
meso-2,6-Diaminoheptanedioate => L-Lysine. meso-2,6-Diaminoheptanedioate <=> L-Lysine + CO2 (R00451, EC 4.1.1.20). Catalysed by diaminopimelate decarboxylase: lysA (HKBT2_1380).

Compounds on the reference map, across all species:
Pyruvate; L-Glutamate; 2-Oxoglutarate; Oxaloacetate; Glycine; L-Alanine; L-Lysine; L-Aspartate; L-Arginine; L-Glutamine; L-Serine; L-Methionine; L-Ornithine; L-Phenylalanine; Acetaldehyde; L-Cysteine; D-Alanine; Putrescine; L-Histidine; L-Proline; Phenylpyruvate; L-Threonine; D-Glutamate; D-Aspartate; 5-Aminopentanoate; 2,5-Dioxopentanoate; D-Ornithine; N-Acetyl-L-glutamate; LL-2,6-Diaminoheptanedioate; meso-2,6-Diaminoheptanedioate; UDP-N-acetylmuramoyl-L-alanyl-D-glutamate; D-Lysine; D-Serine; D-Proline; D-Arginine; D-Cysteine; D-Glutamine; D-Threonine; D-Methionine; D-Alanyl-D-alanine; 5-Amino-2-oxopentanoic acid; Hydroxyproline; 4-Methylthio-2-oxobutanoic acid; Bacitracin; Cadaverine; D-Lombricine; 5-Oxo-D-proline; D-Phenylalanine; N-Phospho-D-lombricine; 6-Amino-2-oxohexanoate; 2-Amino-4-oxopentanoic acid; cis-4-Hydroxy-D-proline; 1-Pyrroline-2-carboxylate; 5-Guanidino-2-oxopentanoate; 5-D-Glutamyl-D-glutamyl-peptide; (2R,4S)-2,4-Diaminopentanoate; O-D-Alanyl-poly(ribitol phosphate); 1-Pyrroline-4-hydroxy-2-carboxylate; D-Alanyl-alanyl-poly(glycerolphosphate); (2R,5S)-2,5-Diaminohexanoate; N-Acetyl-D-phenylalanine; 2-Amino-5-oxohexanoate; Linatine; 2-Oxo-4-hydroxy-5-aminovalerate; Pyrrole-2-carboxylate; D-Histidine; Staphylopine; (2S)-2-Amino-4-{[(1R)-1-carboxy-2-(1H-imidazol-4-yl)ethyl]amino}butanoate; N-Acetyl-D-glutamate

Related pathways:
Glycolysis / Gluconeogenesis; Citrate cycle (TCA cycle); Alanine, aspartate and glutamate metabolism; Glycine, serine and threonine metabolism; Cysteine and methionine metabolism; Lysine biosynthesis; Lysine degradation; Arginine and proline metabolism; Histidine metabolism; Phenylalanine metabolism; Peptidoglycan biosynthesis; Pyruvate metabolism
